Xylene degradation in Echinicola vietnamensis (strain DSM 17526 / LMG 23754 / KMM 6221)
Subsystem of Path2Models BMID000000142175, a genome-scale metabolic model of Echinicola vietnamensis (strain DSM 17526 / LMG 23754 / KMM 6221). It holds 1 reaction and 1 gene.
The model assigns no subsystems; reactions are grouped by the KEGG pathway of their KEGG reaction, so a group may be only a fragment of its pathway. Arrows are two-way because the pipeline did not curate directions.

- H(+) + NADH(2-) + dioxygen + p-cumate ⇌ cis-5,6-dihydroxy-4-isopropylcyclohexa-1,3-dienecarboxylate + NAD(+) in the intracellular. R05247 (EC 1.13.11.-, 1.14.12.-), encoded by Echvi_1136. KEGG R05247.